Cardiolipin Biosynthesis CL(15:0/22:0/23:0/23:0) (SMP0300292)

Organism: Mus musculus
Category: Metabolite Pathway / Metabolic

Summary:
Cardiolipin (CL) is an important component of the inner mitochondrial membrane where it constitutes about 20% of the total lipid composition. It is essential for the optimal function of numerous enzymes that are involved in mitochondrial energy metabolism (Wikipedia). Cardiolipin biosynthesis occurs mainly in the mitochondria, but there also exists an alternative synthesis route for CDP-diacylglycerol that takes place in the endoplasmic reticulum. This second route may supplement this pathway. All membrane-localized enzymes are coloured dark green in the image. First, dihydroxyacetone phosphate (or glycerone phosphate) from glycolysis is used by the cytosolic enzyme glycerol-3-phosphate dehydrogenase [NAD(+)] to synthesize sn-glycerol 3-phosphate. Second, the mitochondrial outer membrane enzyme glycerol-3-phosphate acyltransferase esterifies an acyl-group to the sn-1 position of sn-glycerol 3-phosphate to form 1-acyl-sn-glycerol 3-phosphate (lysophosphatidic acid or LPA). Third, the enzyme 1-acyl-sn-glycerol-3-phosphate acyltransferase converts LPA into phosphatidic acid (PA or 1,2-diacyl-sn-glycerol 3-phosphate) by esterifying an acyl-group to the sn-2 position of the glycerol backbone. PA is then transferred to the inner mitochondrial membrane to continue cardiolipin synthesis. Fourth, magnesium-dependent phosphatidate cytidylyltransferase catalyzes the conversion of PA into CDP-diacylglycerol. Fifth, CDP-diacylglycerol--glycerol-3-phosphate 3-phosphatidyltransferase synthesizes phosphatidylglycerophosphate (PGP). Sixth, phosphatidylglycerophosphatase and protein-tyrosine phosphatase dephosphorylates PGP to form phosphatidylglycerol (PG). Last, cardiolipin synthase catalyzes the synthesis of cardiolipin by transferring a phosphatidyl group from a second CDP-diacylglycerol to PG. It requires a divalent metal cation cofactor.

Reactions among these elements:
1. Dihydroxyacetone phosphate + NADH => Glycerol 3-phosphate + NAD; catalyst: Glycerol-3-phosphate dehydrogenase [NAD(+)], cytoplasmic (Gpd1)
2. CDP-DG(15:0/15:0) + Glycerol 3-phosphate => PGP(15:0/15:0) + Cytidine monophosphate; catalyst: CDP-diacylglycerol--glycerol-3-phosphate 3-phosphatidyltransferase, mitochondrial

Proteins:
Glycerol-3-phosphate dehydrogenase [NAD(+)], cytoplasmic (Gpd1, P13707); Glycerol-3-phosphate dehydrogenase [NAD(+)], cytoplasmic (Gpd1, Q5DTS5); 1-Acyl-sn-glycerol-3-phosphate acyltransferase epsilon (Agpat5, Q9D1E8); 1-acyl-sn-glycerol-3-phosphate acyltransferase epsilon (Agpat5, Q8CGN6); Phosphatidate cytidylyltransferase 2 (Cds2, Q99L43); Phosphatidate cytidylyltransferase 2 (Cds2, Q6NSU1); CDP-diacylglycerol--glycerol-3-phosphate 3-phosphatidyltransferase, mitochondrial (Pgs1, Q8BHF7); CDP-diacylglycerol--glycerol-3-phosphate 3-phosphatidyltransferase, mitochondrial (Pgs1, Q8R4R7); Phosphatidylglycerophosphatase and protein-tyrosine phosphatase 1 (Ptpmt1, Q66GT5); Phosphatidylglycerophosphatase and protein-tyrosine phosphatase 1 (Ptpmt1, Q9D622); Glycerol-3-phosphate acyltransferase; Cardiolipin synthase

Genes in the diagram:
Gpam, Crls1

Metabolites:
CDP-DG(15:0/15:0); Coenzyme A; Cytidine monophosphate; Cytidine triphosphate; Dihydroxyacetone phosphate; Glycerol 3-phosphate; Hydrogen Ion; LysoPA(15:0/0:0); NAD; NADH; Oleoyl-CoA; PA(15:0/15:0); PG(16:0/16:0); PGP(15:0/15:0); Phosphate; Pyrophosphate; Tetradecanoyl-CoA ; Water

References:
PMID 3027100, PMID 3755721, PMID 3015943, PMID 1721057, PMID 16682971, PMID 16141072